One subsystem of AGORA2 Streptococcus lutetiensis 033, a genome-scale metabolic model of Streptococcus lutetiensis 033, version 2.01: 4 reactions and 1 gene.

reaction | equation | compartment | EC | gene rule | PMID
a-galactosidase (melibiose) | H2O + Melibiose => D-Galactose + D-glucose | cytosol | 3.2.1.22 | g.206799.CDS.775 | -
a-galactosidase (stachyose) | H2O + Stachyose <=> D-Galactose + Raffinose | cytosol | 3.2.1.22 | g.206799.CDS.775 | -
Raffinose galactohydrolase | H2O + Raffinose => D-Galactose + Sucrose | cytosol | 3.2.1.22 | g.206799.CDS.775 | -
sucrose hydrolyzing enzyme | H2O + Sucrose => D-Fructose + D-glucose | cytosol | 3.2.1.26 | - | -

Subsystem: Plant polysaccharide degradation